Path2Models BMID000000140804: genome-scale metabolic model of Jonesia denitrificans (strain ATCC 14870 / DSM 20603 / CIP 55134)
Generated automatically from KEGG and MetaCyc with the SuBliMinaL Toolbox for the Path2Models project (PMID 24180668). The file also holds 1606 placeholder transport steps without genes, one for each metabolite, which are not listed.

The model has 1622 reactions, 3150 metabolites and 1118 genes. Metabolites by compartment: intracellular 1559, extracellular 1558, biomass 33.
The model assigns no subsystems; reactions are grouped by the KEGG pathway of their KEGG reaction, so a group may be only a fragment of its pathway. Arrows are two-way because the pipeline did not curate directions.

Subsystems (reactions, genes):
- Reactions with no subsystem: 625, 383
- Purine metabolism: 87, 104
- Pyrimidine metabolism: 73, 69
- Glycolysis / Gluconeogenesis: 41, 57
- Pyruvate metabolism: 39, 47
- Amino sugar and nucleotide sugar metabolism: 37, 51
- Fatty acid biosynthesis: 36, 11
- Arginine and proline metabolism: 31, 40
- Cysteine and methionine metabolism: 30, 31
- Phenylalanine, tyrosine and tryptophan biosynthesis: 30, 39
- Starch and sucrose metabolism: 29, 41
- Porphyrin and chlorophyll metabolism: 27, 29
- Glycine, serine and threonine metabolism: 26, 39
- Aminoacyl-tRNA biosynthesis: 26, 45
- Methane metabolism: 24, 46
- Citrate cycle (TCA cycle): 24, 32
- Galactose metabolism: 24, 23
- Carbon fixation pathways in prokaryotes: 24, 44
- Alanine, aspartate and glutamate metabolism: 24, 36
- One carbon pool by folate: 24, 22
- Folate biosynthesis: 24, 17
- Pentose phosphate pathway: 23, 40
- Valine, leucine and isoleucine biosynthesis: 22, 20
- Nicotinate and nicotinamide metabolism: 22, 25
- Pantothenate and CoA biosynthesis: 20, 29
- Carbon fixation in photosynthetic organisms: 19, 25
- Nitrogen metabolism: 19, 27
- Glyoxylate and dicarboxylate metabolism: 18, 26
- Fatty acid degradation: 18, 10
- Terpenoid backbone biosynthesis: 18, 24
- Fructose and mannose metabolism: 17, 24
- Ubiquinone and other terpenoid-quinone biosynthesis: 16, 13
- Peptidoglycan biosynthesis: 16, 23
- Butanoate metabolism: 15, 23
- Lysine biosynthesis: 15, 25
- Glycerophospholipid metabolism: 15, 14
- Vitamin B6 metabolism: 15, 9
- Valine, leucine and isoleucine degradation: 14, 15
- Pentose and glucuronate interconversions: 13, 14
- Fatty acid elongation: 13, 7
- Glycerolipid metabolism: 12, 13
- Histidine metabolism: 12, 24
- Riboflavin metabolism: 12, 15
- Propanoate metabolism: 11, 10
- Sulfur metabolism: 11, 16
- Selenocompound metabolism: 11, 15
- Glutathione metabolism: 10, 15
- Biosynthesis of unsaturated fatty acids: 10, 10
- Phenylalanine metabolism: 10, 9
- alpha-Linolenic acid metabolism: 10, 5
- Tryptophan metabolism: 9, 6
- Thiamine metabolism: 9, 14
- Benzoate degradation: 8, 7
- Biotin metabolism: 8, 5
- Cyanoamino acid metabolism: 7, 15
- Chloroalkane and chloroalkene degradation: 7, 3
- Aminobenzoate degradation: 7, 3
- Lysine degradation: 6, 6
- D-Glutamine and D-glutamate metabolism: 6, 17
- Tyrosine metabolism: 6, 6
- Dioxin degradation: 6, 3
- Lipoic acid metabolism: 6, 3
- Steroid degradation: 6, 1
- Inositol phosphate metabolism: 5, 6
- Streptomycin biosynthesis: 5, 8
- Carotenoid biosynthesis: 5, 2
- Ascorbate and aldarate metabolism: 4, 5
- Taurine and hypotaurine metabolism: 4, 9
- beta-Alanine metabolism: 4, 5
- Xylene degradation: 4, 3
- Bisphenol degradation: 4, 1
- Polycyclic aromatic hydrocarbon degradation: 4, 3
- Biosynthesis of type II polyketide products: 4, 3
- Glucosinolate biosynthesis: 3, 3
- C5-Branched dibasic acid metabolism: 3, 7
- Butirosin and neomycin biosynthesis: 3, 7
- Limonene and pinene degradation: 3, 2
- Geraniol degradation: 2, 1
- Novobiocin biosynthesis: 2, 4
- Isoquinoline alkaloid biosynthesis: 2, 2
- Tropane, piperidine and pyridine alkaloid biosynthesis: 2, 2
- D-Alanine metabolism: 2, 12
- Arachidonic acid metabolism: 2, 1
- Naphthalene degradation: 2, 1
- Ethylbenzene degradation: 2, 2
- Glycosphingolipid biosynthesis - ganglio series: 2, 1
- Glycosaminoglycan degradation: 2, 1
- Phenylpropanoid biosynthesis: 2, 8
- Steroid biosynthesis: 2, 1
- Sesquiterpenoid and triterpenoid biosynthesis: 2, 1
- Synthesis and degradation of ketone bodies: 1, 1
- Biosynthesis of siderophore group nonribosomal peptides: 1, 2
- Chlorocyclohexane and chlorobenzene degradation: 1, 1
- Benzoxazinoid biosynthesis: 1, 3
- Polyketide sugar unit biosynthesis: 1, 1
- Biosynthesis of vancomycin group antibiotics: 1, 1
- Toluene degradation: 1, 1
- Tetracycline biosynthesis: 1, 1
- Aflatoxin biosynthesis: 1, 1
- Zeatin biosynthesis: 1, 1
- Lipopolysaccharide biosynthesis: 1, 1
- N-Glycan biosynthesis: 1, 1
- Phosphonate and phosphinate metabolism: 1, 1
- Stilbenoid, diarylheptanoid and gingerol biosynthesis: 1, 1
- Biosynthesis of ansamycins: 1, 1
- Retinol metabolism: 1, 1
- Caprolactam degradation: 1, 1
- Linoleic acid metabolism: 1, 1

Biomass reaction BIOMASS_REACTION: glycine + L-tyrosine zwitterion + L-aspartate(1-) + L-lysinium(1+) + L-threonine zwitterion + L-isoleucine zwitterion + L-leucine zwitterion + L-valine zwitterion + L-argininium(1+) + L-asparagine zwitterion + glutamate(1-) + L-glutamine zwitterion + L-proline + L-histidine zwitterion + L-alanine zwitterion + L-serine + L-cysteine zwitterion + L-methionine zwitterion + L-phenylalanine + L-tryptophan zwitterion + AMP + GMP(3-) + CMP + UMP(2-) + dAMP + dGMP(2-) + dCMP(2-) + dTMP + glycogen + ATP => ADP + phosphate + biomass